A KEGG organism pathway
Organism: Mycoplasmoides gallisepticum WI01_2001.043-13-2P (Prokaryotes > Bacteria > Mycoplasmatota > Mycoplasmoides)
The steps and any description are KEGG's general ones. This genome's genes are matched to them by orthology.

[Interactions and regulation (reference wiring, genes placed by orthology)]
ptsA activates fruB by phosphorylation.
fruB activates ptsG_1 by phosphorylation.
ptsG_1 is linked to D-Glucose 6-phosphate (relation type not given).
fruB activates fruA by phosphorylation.
D-Glucose/D-Glucoside is linked to ptsG_1 (relation type not given).

[Genes]
ptsA (HFMG01WIA_0576): phosphoenolpyruvate-protein kinase [K08483; EC 2.7.3.9]
fruB (HFMG01WIA_0199): Phosphocarrier protein HPr [K02784]
ptsG_1 (HFMG01WIA_0997): PTS system glucose-specific IIABC component [K20118; EC 2.7.1.199]
fruA (HFMG01WIA_4983): PTS system fructose-specific enzyme EIIABC component [K02770; EC 2.7.1.202]

Name of this pathway: Phosphotransferase system (PTS) - Mycoplasmoides gallisepticum WI01_2001.043-13-2P
KEGG pathway mgw02060
Class: Environmental Information Processing > Membrane transport

The phosphoenolpyruvate (PEP)-dependent phosphotransferase system (PTS) is a major mechanism used by bacteria for uptake of carbohydrates, particularly hexoses, hexitols, and disaccharides, where the source of energy is from PEP. The PTS consists of two general components, enzyme I (EI) and histidine phosphocarrier protein (HPr), and of membrane-bound sugar specific permeases (enzymes II). Each enzyme II (EII) complex consists of one or two hydrophobic integral membrane domains (domains C and D) and two hydrophilic domains (domains A and B). EII complexes may exist as distinct proteins or as a single multidomain protein. The PTS catalyzes the uptake of carbohydrates and their conversion into their respective phosphoesters during transport. There are four successive phosphoryl transfers in the PTS. Initial autophosphorylation of EI, using PEP as a substrate, is followed by transfer of the phosphoryl group from EI to HPr. EIIA catalyzes the self-phosphoryl transfer from HPr after which the phosphoryl group is transferred to histidine or cysteine residues of EIIB. The sugar is transported through the membrane-bound EIIC and is phosphorylated by the appropriate sugar-specific EIIB.
